A KEGG organism pathway
Organism: Anaerococcus prevotii (Prokaryotes > Bacteria > other Bacillota > Anaerococcus)
Derived from the reference map by orthology, which does not show that the pathway is active here.

Reaction sequence 1 (genes listed for only part of it):
(1) IMP => Xanthosine 5'-phosphate. IMP + NAD+ + H2O <=> Xanthosine 5'-phosphate + NADH + H+ (R01130, EC 1.1.1.205). Catalysed by IMP dehydrogenase: Apre_1106.
(2) Xanthosine 5'-phosphate => GMP. ATP + Xanthosine 5'-phosphate + Ammonia <=> AMP + Diphosphate + GMP (R01230, EC 6.3.5.2). Catalysed by GMP synthase (glutamine-hydrolysing): Apre_0337. Alternatively: ATP + Xanthosine 5'-phosphate + L-Glutamine + H2O <=> AMP + Diphosphate + GMP + L-Glutamate (R01231, EC 6.3.5.2). Catalysed by GMP synthase (glutamine-hydrolysing): Apre_0337.
(3) GMP <=> GDP. ATP + GMP <=> ADP + GDP (R00332, EC 2.7.4.8). Catalysed by guanylate kinase: Apre_0962.
(4) GDP <=> GTP. Reaction R00330. No gene is listed for this step.

Reaction sequence 2 (genes listed for only part of it):
(1) ADP => dADP. dADP + Thioredoxin disulfide + H2O <=> Thioredoxin + ADP (R02017, EC 1.17.4.1). Catalysed by ribonucleoside-diphosphate reductase alpha chain: Apre_1700; ribonucleoside-diphosphate reductase beta chain: Apre_1696.
(2) dADP <=> dATP. Reaction R01137. No gene is listed for this step.
(3) New starting compound: GDP => dGDP. dGDP + Thioredoxin disulfide + H2O <=> GDP + Thioredoxin (R02019, EC 1.17.4.1). Catalysed by ribonucleoside-diphosphate reductase alpha chain: Apre_1700; ribonucleoside-diphosphate reductase beta chain: Apre_1696.
(4) dGDP <=> dGTP. Reaction R01857. No gene is listed for this step.
(5) New starting compound: CDP => dCDP. dCDP + Thioredoxin disulfide + H2O <=> Thioredoxin + CDP (R02024, EC 1.17.4.1). Catalysed by ribonucleoside-diphosphate reductase alpha chain: Apre_1700; ribonucleoside-diphosphate reductase beta chain: Apre_1696.
(6) dCDP <=> dCTP. Reaction R02326. No gene is listed for this step.
(7) New starting compound: UDP <=> dUDP. dUDP + Thioredoxin disulfide + H2O <=> Thioredoxin + UDP (R02018, EC 1.17.4.1). Catalysed by ribonucleoside-diphosphate reductase alpha chain: Apre_1700; ribonucleoside-diphosphate reductase beta chain: Apre_1696.
(8) dUDP <=> dUTP. Reaction R02331. No gene is listed for this step.

Reaction sequence 3 (genes listed for only part of it):
(1) UDP <=> dUDP. Reaction R02018 (Apre_1700, Apre_1696), as in step 7 of reaction sequence 2.
(2) dUDP <=> dUTP. Reaction R02331. No gene is listed for this step.
(3) dUTP => dUMP. dUTP + H2O <=> dUMP + Diphosphate (R02100, EC 3.6.1.23). Catalysed by dUTP diphosphatase: Apre_0946.
(4) dUMP => dTMP. 5,10-Methylenetetrahydrofolate + dUMP + NADPH + H+ <=> Tetrahydrofolate + dTMP + NADP+ (R06613, EC 2.1.1.148). Catalysed by thymidylate synthase (FAD): Apre_0772.
(5) dTMP => dTDP. ATP + dTMP <=> ADP + dTDP (R02094, EC 2.7.4.9). Catalysed by dTMP kinase: Apre_1128.
(6) dTDP <=> dTTP. Reaction R02093. No gene is listed for this step.

Further reactions:
Inosine <=> Hypoxanthine. Inosine + Orthophosphate <=> Hypoxanthine + alpha-D-Ribose 1-phosphate (R01863, EC 2.4.2.1). Catalysed by purine-nucleoside phosphorylase: Apre_0971.
Hypoxanthine => Xanthine. Hypoxanthine + NAD+ + H2O <=> Xanthine + NADH + H+ (R01768, EC 1.17.1.4). Catalysed by xanthine dehydrogenase molybdenum-binding subunit: Apre_1424; xanthine dehydrogenase FAD-binding subunit: Apre_1423; xanthine dehydrogenase iron-sulfur-binding subunit: Apre_1422.
AMP <=> ADP. ATP + AMP <=> 2 ADP (R00127, EC 2.7.4.3). Catalysed by adenylate kinase: Apre_1553.
UMP <=> UDP. ATP + UMP <=> ADP + UDP (R00158, EC 2.7.4.22). Catalysed by uridylate kinase: Apre_0646.
Guanosine <=> Guanine. Guanosine + Orthophosphate <=> Guanine + alpha-D-Ribose 1-phosphate (R02147, EC 2.4.2.1). Catalysed by purine-nucleoside phosphorylase: Apre_0971.
Adenine <=> AMP. AMP + Diphosphate <=> Adenine + 5-Phospho-alpha-D-ribose 1-diphosphate (R00190, EC 2.4.2.7). Catalysed by adenine phosphoribosyltransferase: Apre_1004.
Hypoxanthine => IMP. IMP + Diphosphate <=> Hypoxanthine + 5-Phospho-alpha-D-ribose 1-diphosphate (R01132, EC 2.4.2.8). Catalysed by hypoxanthine phosphoribosyltransferase: Apre_0623.
Deoxyguanosine <=> Guanine. Deoxyguanosine + Orthophosphate <=> Guanine + 2-Deoxy-D-ribose 1-phosphate (R01969, EC 2.4.2.1). Catalysed by purine-nucleoside phosphorylase: Apre_0971.
Guanine => GMP. GMP + Diphosphate <=> Guanine + 5-Phospho-alpha-D-ribose 1-diphosphate (R01229, EC 2.4.2.22, 2.4.2.8). Catalysed by hypoxanthine phosphoribosyltransferase: Apre_0623; xanthine phosphoribosyltransferase: Apre_0380.
dGMP <=> dGDP. ATP + dGMP <=> ADP + dGDP (R02090, EC 2.7.4.8). Catalysed by guanylate kinase: Apre_0962.
Cytosine => Uracil. Cytosine + H2O <=> Uracil + Ammonia (R00974, EC 3.5.4.1). Catalysed by cytosine/creatinine deaminase: Apre_1112.
Uracil => UMP. UMP + Diphosphate <=> Uracil + 5-Phospho-alpha-D-ribose 1-diphosphate (R00966, EC 2.4.2.9). Catalysed by uracil phosphoribosyltransferase: Apre_0756.
Uridine => UMP. ATP + Uridine <=> ADP + UMP (R00964, EC 2.7.1.48). Catalysed by uridine kinase: Apre_1281.
Uridine => UMP. GTP + Uridine <=> GDP + UMP (R00968, EC 2.7.1.48). Catalysed by uridine kinase: Apre_1281.
Uridine <=> Uracil. Uridine + Orthophosphate <=> Uracil + alpha-D-Ribose 1-phosphate (R01876, EC 2.4.2.2). Catalysed by pyrimidine-nucleoside phosphorylase: Apre_0039.
Cytidine => CMP. ATP + Cytidine <=> ADP + CMP (R00513, EC 2.7.1.48). Catalysed by uridine kinase: Apre_1281.
CMP <=> CDP. ATP + CMP <=> ADP + CDP (R00512, EC 2.7.4.25). Catalysed by CMP/dCMP kinase: Apre_1021.
Cytidine => CMP. GTP + Cytidine <=> GDP + CMP (R00517, EC 2.7.1.48). Catalysed by uridine kinase: Apre_1281.
Cytidine => Uridine. Cytidine + H2O <=> Uridine + Ammonia (R01878, EC 3.5.4.5). Catalysed by cytidine deaminase: Apre_0331.
Cytidine <=> Cytosine. Cytidine + Orthophosphate <=> Cytosine + alpha-D-Ribose 1-phosphate (R02296, EC 2.4.2.2). Catalysed by pyrimidine-nucleoside phosphorylase: Apre_0039.
dCMP => dUMP. dCMP + H2O <=> dUMP + Ammonia (R01663, EC 3.5.4.12). Catalysed by dCMP deaminase: Apre_0433.
dUMP => dUDP. ATP + dUMP <=> ADP + dUDP (R02098, EC 2.7.4.9). Catalysed by dTMP kinase: Apre_1128.
Deoxyuridine => dUMP. ATP + Deoxyuridine <=> ADP + dUMP (R02099, EC 2.7.1.21). Catalysed by thymidine kinase: Apre_1047.
dCMP <=> dCDP. ATP + dCMP <=> ADP + dCDP (R01665, EC 2.7.4.25). Catalysed by CMP/dCMP kinase: Apre_1021.
Deoxycytidine => Deoxyuridine. Deoxycytidine + H2O <=> Deoxyuridine + Ammonia (R02485, EC 3.5.4.5). Catalysed by cytidine deaminase: Apre_0331.
Thymidine => dTMP. ATP + Thymidine <=> ADP + dTMP (R01567, EC 2.7.1.21). Catalysed by thymidine kinase: Apre_1047.
Thymidine <=> Thymine. Thymidine + Orthophosphate <=> Thymine + 2-Deoxy-D-ribose 1-phosphate (R01570, EC 2.4.2.2). Catalysed by pyrimidine-nucleoside phosphorylase: Apre_0039.
dTTP => dTMP. dTTP + H2O <=> dTMP + Diphosphate (R11323, EC 3.6.1.-). Catalysed by nucleoside triphosphate pyrophosphatase: Apre_1071.
Adenosine <=> Adenine. Adenosine + Orthophosphate <=> Adenine + alpha-D-Ribose 1-phosphate (R01561, EC 2.4.2.1). Catalysed by purine-nucleoside phosphorylase: Apre_0971.
Xanthine => Xanthosine 5'-phosphate. Xanthosine 5'-phosphate + Diphosphate <=> Xanthine + 5-Phospho-alpha-D-ribose 1-diphosphate (R02142, EC 2.4.2.22, 2.4.2.8). Catalysed by hypoxanthine phosphoribosyltransferase: Apre_0623; xanthine phosphoribosyltransferase: Apre_0380.
Xanthosine <=> Xanthine. Xanthosine + Orthophosphate <=> Xanthine + alpha-D-Ribose 1-phosphate (R02297, EC 2.4.2.1). Catalysed by purine-nucleoside phosphorylase: Apre_0971.
ATP => dATP. ATP + Formate <=> dATP + CO2 + H2O (R11634, EC 1.1.98.6). Catalysed by ribonucleoside-triphosphate reductase (formate): Apre_1001.
GTP => dGTP. GTP + Formate <=> dGTP + CO2 + H2O (R11633, EC 1.1.98.6). Catalysed by ribonucleoside-triphosphate reductase (formate): Apre_1001.
UTP => UMP. UTP + H2O <=> UMP + Diphosphate (R00662, EC 3.6.1.-). Catalysed by nucleoside triphosphate pyrophosphatase: Apre_1071.
UTP => dUTP. UTP + Formate <=> dUTP + CO2 + H2O (R11635, EC 1.1.98.6). Catalysed by ribonucleoside-triphosphate reductase (formate): Apre_1001.
CTP => CMP. CTP + H2O <=> CMP + Diphosphate (R00515, EC 3.6.1.-). Catalysed by nucleoside triphosphate pyrophosphatase: Apre_1071.
CTP => dCTP. CTP + Formate <=> dCTP + CO2 + H2O (R11636, EC 1.1.98.6). Catalysed by ribonucleoside-triphosphate reductase (formate): Apre_1001.
XTP => Xanthosine 5'-phosphate. XTP + H2O <=> Xanthosine 5'-phosphate + Diphosphate (R02720, EC 3.6.1.66). Catalysed by XTP/dITP diphosphohydrolase: Apre_0898.
dITP => 2'-Deoxyinosine 5'-phosphate. dITP + H2O <=> 2'-Deoxyinosine 5'-phosphate + Diphosphate (R03531, EC 3.6.1.66). Catalysed by XTP/dITP diphosphohydrolase: Apre_0898.
Deoxyinosine <=> Hypoxanthine. Deoxyinosine + Orthophosphate <=> Hypoxanthine + 2-Deoxy-D-ribose 1-phosphate (R02748, EC 2.4.2.1). Catalysed by purine-nucleoside phosphorylase: Apre_0971.
dAMP <=> dADP. ATP + dAMP <=> ADP + dADP (R01547, EC 2.7.4.3). Catalysed by adenylate kinase: Apre_1553.
Deoxyadenosine <=> Adenine. Deoxyadenosine + Orthophosphate <=> Adenine + 2-Deoxy-D-ribose 1-phosphate (R02557, EC 2.4.2.1). Catalysed by purine-nucleoside phosphorylase: Apre_0971.

Name of this pathway: Nucleotide metabolism - Anaerococcus prevotii
KEGG pathway apr01232
Class: Pathway map
